One subsystem of model (MSBIDynamics/HMPV-Host-VBOF), a genome-scale metabolic model of Homo sapiens: 3 reactions and 3 genes.
The model file names no subsystems; reactions are grouped by the subsystem or pathway that their identifiers have in BiGG, VMH, KEGG or MetaCyc, so a group may be only a fragment of its pathway.

1. D-Alanine transport to perixosome
   D-Alanine [cytosol] -> D-Alanine [peroxisome/glyoxysome]

2. D-Alanine Oxidase (x), EC 1.4.3.19, 1.4.3.3
   D-Alanine + H2O + O2 -> Hydrogen peroxide + Ammonium + Pyruvate  (peroxisome/glyoxysome)
   Genes: DAO

3. Pyruvate peroxisomal transport via proton symport
   H+ [cytosol] + Pyruvate [cytosol] <-> H+ [peroxisome/glyoxysome] + Pyruvate [peroxisome/glyoxysome]
   Genes: SLC16A7 or SLC16A1

Genes: DAO, SLC16A7, SLC16A1

Subsystem: D-Alanine metabolism